Th2_Cell_SpecificModel (HelikarLab/COMO): Tryptophan metabolism
Organism: Homo sapiens
15 reactions and 20 genes.

- 2 Acetyl Coenzyme A ⇌ Acetoacetyl Coenzyme A + CoA in the cytoplasm. Acetyl Coenzyme A C-Acetyltransferase (EC 2.3.1.9), encoded by ACAT2. JLR- reversible form of ACACT1
- 2 Acetyl Coenzyme A → Acetoacetyl Coenzyme A + CoA in the mitochondrion. Acetyl Coenzyme A C-Acetyltransferase, Mitochondrial (EC 2.3.1.9), encoded by ((HADHA) and (HADHB)) or ACAT1.
- Acetoacetyl Coenzyme A + H+ + NADH ⇌ (S)-3-Hydroxybutanoyl Coenzyme A + NAD+ in the mitochondrion. 3-Hydroxyacyl Coenzyme A Dehydrogenase (Acetoacetyl Coenzyme A), Mitochondrial (EC 1.1.1.35), encoded by ((HSD17B10)) or ((HADH)) or ((HADHA) and (HADHB)). Same as EC 1.1.1.157 SAB mito. some physiological
- (S)-3-Hydroxybutanoyl Coenzyme A ⇌ Crotonoyl Coenzyme A + H2O in the mitochondrion. 3-Hydroxyacyl Coenzyme A Dehydratase (3-Hydroxybutanoyl Coenzyme A), Mitochondrial (EC 4.2.1.17), encoded by AUH or ((HADHA) and (HADHB)) or ECHS1.
- H2O + Indol-3-Ylacetaldehyde + NAD+ → 2 H+ + Indole-3-Acetate + NADH in the cytoplasm. Aldehyde Dehydrogenase (Indole-3-Acetaldehyde, NAD) (EC 1.2.1.3), encoded by ALDH1A1 or ALDH1A2 or ALDH7A1 or ALDH9A1 or ALDH3A2. NCD. The formation rate of IAA from IAL was used to measure ALDH activity (9884322). Another ref. 2437936 for human blood aldehyde dehydrogenase
- H2O + Indol-3-Ylacetaldehyde + NAD+ → 2 H+ + Indole-3-Acetate + NADH in the mitochondrion. Aldehyde Dehydrogenase (Indole-3-Acetaldehyde, NAD), Mitochondrial (EC 1.2.1.3), encoded by ALDH1B1 or ALDH4A1 or ALDH2. NCD. Presence of cytoplasmic and mitochondrial isozymes of human aldehyde dehydrogenase (E.C. 1.2.1.3). Genetic ref. 8621661 for Delta-1-pyrroline-5-carboxylate dehydrogenase
- FAD + Glutaryl Coenzyme A + H+ → Crotonoyl Coenzyme A + CO2 + FADH2 in the mitochondrion. Glutaryl Coenzyme A Dehydrogenase, Mitochondrial (EC 1.3.99.7), encoded by GCDH. SAB use of FAD is not certain
- Acetoacetyl Coenzyme A + H+ + NADH ⇌ (S)-3-Hydroxybutanoyl Coenzyme A + NAD+ in the peroxisome. 3-Hydroxyacyl Coenzyme A Dehydrogenase (Acetoacetyl Coenzyme A), Peroxisomal (EC 1.1.1.35), encoded by EHHADH or HSD17B4. Same as EC 1.1.1.157 SAB x
- (S)-3-Hydroxybutanoyl Coenzyme A ⇌ Crotonoyl Coenzyme A + H2O in the peroxisome. 3-Hydroxyacyl Coenzyme A Dehydratase (3-Hydroxybutanoyl Coenzyme A) (Perioxisome) (EC 4.2.1.17), encoded by ECH1 or EHHADH.
- Glutaryl Coenzyme A + H+ + Ubiquinone-10 → Crotonoyl Coenzyme A + CO2 + Ubiquinol-10 in the mitochondrion. Glutaryl Coenzyme A: (Acceptor) 2, 3-Oxidoreductase (Decarboxylating) (EC 1.3.99.7), encoded by GCDH.
- 2-Aminomuconate 6-Semialdehyde + H2O + NAD+ ⇌ 2-Aminomuconate + 2 H+ + NADH in the cytoplasm. 2-Aminomuconate Semialdehyde:NAD+ 6-Oxidoreductase (EC 1.2.1.32), no gene assigned.
- 2-Aminomuconate + H2O + H+ + NADPH → 2-Oxoadipate + NADP+ + Ammonium in the cytoplasm. 2-Aminomuconate Reductase (EC 1.5.1.-), no gene assigned. not sure about name NCD
- 2-Aminomuconate 6-Semialdehyde ⇌ Picolinic Acid + H2O + H+ in the cytoplasm. RE0549, no gene assigned.
- H2O + Melatonin ⇌ 6-Hydroxymelatonin + 2 H+ in the cytoplasm. RE2426 (EC 3.4.21.59), no gene assigned.
- 4 H+ + 3 Melatonin + 4 Superoxide → 3 Formyl-N-Acetyl-5-Methoxykynurenamine + 2 H2O in the cytoplasm. RE2439 (EC 2.5.1.18), no gene assigned.

Genes: ACAT2, HADHA, HADHB, ACAT1, ALDH1A1, ALDH1A2, ALDH7A1, ALDH9A1, ALDH3A2, ALDH1B1, ALDH4A1, ALDH2, AUH, ECHS1, ECH1, EHHADH, GCDH, HSD17B10, HADH, HSD17B4